Vitamin B6 metabolism in Corynebacterium efficiens (strain DSM 44549 / YS-314 / AJ 12310 / JCM 11189 / NBRC 100395)
Subsystem of Path2Models BMID000000141071, a genome-scale metabolic model of Corynebacterium efficiens (strain DSM 44549 / YS-314 / AJ 12310 / JCM 11189 / NBRC 100395). It holds 17 reactions and 10 genes.
The model assigns no subsystems; reactions are grouped by the KEGG pathway of their KEGG reaction, so a group may be only a fragment of its pathway. Arrows are two-way because the pipeline did not curate directions.

1. ATP:pyridoxal 5'-phosphotransferase (MNXR4534_i), EC 2.7.1.35
   H(+) + pyridoxamine 5'-phosphate(1-) + ADP ⇌ ATP + pyridoxaminium(1+)  (intracellular)
   Genes: CE0975 or CE2917 or MetaCyc_GJW8_992_MONOMER

2. pyridoxamine-5'-phosphate phosphohydrolase (MNXR3064_i), EC 3.1.3.74
   H2O + pyridoxamine 5'-phosphate(1-) ⇌ pyridoxaminium(1+) + phosphate  (intracellular)
   Genes: CE0975 or CE2917

3. ATP:pyridoxine 5'-phosphotransferase (MNXR4539_i), EC 2.7.1.-, 2.7.1.35
   H(+) + pyridoxine 5'-phosphate(2-) + ADP ⇌ ATP + pyridoxine  (intracellular)
   Genes: CE0975 or CE2917

4. pyridoxine-5'-phosphate phosphohydrolase (MNXR4141_i), EC 3.1.3.74
   H2O + pyridoxine 5'-phosphate(2-) ⇌ pyridoxine + phosphate  (intracellular)
   Genes: CE0975 or CE2917

5. R07406 (MNXR60406_i), EC 1.1.1.262
   2 H(+) + (2S)-2-amino-3-oxo-4-(phosphonatooxy)butanoate ⇌ 3-ammonio-2-oxopropyl phosphate(1-) + CO(2)  (intracellular)

6. pyridoxine 5'-phosphate synthase (MNXR8716_i), EC 2.6.99.2
   H(+) + 2 H2O + pyridoxine 5'-phosphate(2-) + phosphate ⇌ 3-ammonio-2-oxopropyl phosphate(1-) + 1-deoxy-D-xylulose 5-phosphate(2-)  (intracellular)

7. Pyridoxamine-5'-phosphate:oxygen oxidoreductase (deaminating) (MNXR4532_i), EC 1.4.3.5
   H2O + pyridoxamine 5'-phosphate(1-) + dioxygen ⇌ NH4(+) + pyridoxal 5'-phosphate + hydrogen peroxide  (intracellular)

8. Pyridoxal 5-phosphate synthase (MNXR60414_i), EC 4.3.3.6
   H(+) + pyridoxal 5'-phosphate + 3 H2O + L-glutamate + phosphate ⇌ D-ribulose 5-phosphate(2-) + L-glutamine zwitterion + D-glyceraldehyde 3-phosphate  (intracellular)
   Genes: CE1779

9. ATP:pyridoxal 5'-phosphotransferase (MNXR4538_i), EC 2.7.1.35
   H(+) + pyridoxal 5'-phosphate + ADP ⇌ ATP + pyridoxal  (intracellular)
   Genes: CE0975 or CE2917 or MetaCyc_GJW8_992_MONOMER

10. pyridoxal-5'-phosphate phosphohydrolase (MNXR4543_i), EC 3.1.3.74
   pyridoxal + phosphate ⇌ pyridoxal 5'-phosphate + H2O  (intracellular)
   Genes: CE0975 or CE2917

11. Pyridoxine 5-phosphate:oxygen oxidoreductase (MNXR4138_i), EC 1.4.3.5
   dioxygen + pyridoxine 5'-phosphate(2-) ⇌ pyridoxal 5'-phosphate + hydrogen peroxide  (intracellular)

12. Pyridoxal:NAD+ 4-oxidoreductase (MNXR6819_i), EC 1.1.1.107
   H(+) + NADH(2-) + 4-pyridoxolactone ⇌ pyridoxal + NAD(+)  (intracellular)
   Genes: MetaCyc_GJW8_572_MONOMER

13. NAD-dependent threonine 4-phosphate dehydrogenase (MNXR56517_i), EC 1.1.1.262
   2 H(+) + NADH(2-) + (2S)-2-amino-3-oxo-4-(phosphonatooxy)butanoate ⇌ 4-(phosphonooxy)-L-threonine + NAD(+)  (intracellular)

14. 4-phospho-D-erythronate:NAD+ 2-oxidoreductase (MNXR4160_i), EC 1.1.1.290
   H(+) + NADH(2-) + (R)-3-hydroxy-2-oxo-4-(phosphonatoooxy)butanoate ⇌ 4-O-phosphonato-D-erythronate(3-) + NAD(+)  (intracellular)
   Genes: MetaCyc_GJW8_1399_MONOMER

15. D-erythrose 4-phosphate:NAD+ oxidoreductase (MNXR1822_i), EC 1.2.1.72
   H2O + D-erythrose 4-phosphate(2-) + NAD(+) ⇌ 2 H(+) + NADH(2-) + 4-O-phosphonato-D-erythronate(3-)  (intracellular)
   Genes: MetaCyc_GJW8_1735_MONOMER

16. O-Phospho-4-hydroxy-L-threonine phospho-lyase (adding water) (MNXR239_i), EC 4.2.3.1
   H2O + 4-(phosphonooxy)-L-threonine ⇌ 4-hydroxy-L-threonine + phosphate  (intracellular)
   Genes: CE2122

17. O-Phospho-4-hydroxy-L-threonine:2-oxoglutarate aminotransferase (MNXR32039_i), EC 2.6.1.52
   2-oxoglutarate + 4-(phosphonooxy)-L-threonine ⇌ (R)-3-hydroxy-2-oxo-4-(phosphonatoooxy)butanoate + L-glutamate  (intracellular)
   Genes: CE0903 or MetaCyc_GJW8_919_MONOMER

Genes: CE1779, CE0975, CE2917, MetaCyc_GJW8_992_MONOMER, CE2122, CE0903, MetaCyc_GJW8_919_MONOMER, MetaCyc_GJW8_572_MONOMER, MetaCyc_GJW8_1399_MONOMER, MetaCyc_GJW8_1735_MONOMER